AGORA2 Streptococcus mutans KK23: Histidine metabolism
Organism: Streptococcus mutans KK23
15 reactions and 16 genes.

1. ATP phosphoribosyltransferase, EC 2.4.2.17
   ATP + 5-Phospho-alpha-D-ribose 1-diphosphate => Diphosphate + 1-(5-Phosphoribosyl)-ATP  (cytosol)
   Genes: 1257039.3.462_2.peg

2. phosphoribosyl-ATP pyrophosphatase, EC 3.6.1.31
   H2O + 1-(5-Phosphoribosyl)-ATP => H+ + Diphosphate + 1-(5-Phosphoribosyl)-AMP  (cytosol)
   Genes: 1257039.3.473_4.peg

3. phosphoribosyl-AMP cyclohydrolase, EC 3.5.4.19
   H2O + 1-(5-Phosphoribosyl)-AMP => 1-(5-Phosphoribosyl)-5-[(5-phosphoribosylamino)methylideneamino]imidazole-4-carboxamide  (cytosol)
   Genes: 1257039.3.471_5.peg

4. 1-(5-phosphoribosyl)-5-[(5-phosphoribosylamino)methylideneamino)imidazole-4-carboxamide isomerase, EC 5.3.1.16
   1-(5-Phosphoribosyl)-5-[(5-phosphoribosylamino)methylideneamino]imidazole-4-carboxamide <=> 5-[(5-phospho-1-deoxyribulos-1-ylamino)methylideneamino]-1-(5-phosphoribosyl)imidazole-4-carboxamide  (cytosol)
   Genes: 1257039.3.469_6.peg

5. Imidazole-glycerol-3-phosphate synthase, EC 2.4.2.-
   L-glutamine + 5-[(5-phospho-1-deoxyribulos-1-ylamino)methylideneamino]-1-(5-phosphoribosyl)imidazole-4-carboxamide => 5-Amino-1-(5-Phospho-D-ribosyl)imidazole-4-carboxamide + D-erythro-1-(Imidazol-4-yl)glycerol 3-phosphate + L-glutamate + H+  (cytosol)
   Genes: 1257039.3.468_7.peg

6. imidazoleglycerol-phosphate dehydratase, EC 4.2.1.19
   D-erythro-1-(Imidazol-4-yl)glycerol 3-phosphate => H2O + 3-(Imidazol-4-yl)-2-oxopropyl phosphate  (cytosol)
   Genes: 1257039.3.466_8.peg

7. Histidinol-phosphate aminotransferase (EC 2.6.1.9)
   2-Oxoglutarate + L-Histidinol phosphate <=> L-glutamate + 3-(Imidazol-4-yl)-2-oxopropyl phosphate  (cytosol)
   Genes: 1257039.3.461_9.peg

8. formimidoylglutamase, EC 3.5.3.8
   N-Formimidoyl-L-glutamate + H2O + H+ => Formamide + L-glutamate  (cytosol)
   Genes: D818_RS00230

9. histidinol-phosphatase, EC 3.1.3.15
   H2O + L-Histidinol phosphate => L-Histidinol + phosphate  (cytosol)
   Genes: 1257039.3.1217_11.peg

10. histidinol dehydrogenase, EC 1.1.1.23
   H2O + L-Histidinol + 2 NAD+ => 3 H+ + L-histidine + 2 NADH  (cytosol)
   Genes: 1257039.3.464_15.peg

11. Histidine Decarboxylase, EC 4.1.1.22, 4.1.1.28
   H+ + L-histidine => CO2 + Histamine  (cytosol)
   Genes: WP_002311076.1 or D818_RS03545

12. L-histidinol:NAD+ oxidoreductase
   L-Histidinol + NAD+ <=> H+ + L-Histidinal + NADH  (cytosol)
   Genes: (D818_RS02370 or WP_002310983.1) or (D818_RS02370 or WP_002310983.1)

13. L-histidinal:NAD+ oxidoreductase
   H2O + L-Histidinal + NAD+ => 2 H+ + L-histidine + NADH  (cytosol)
   Genes: (D818_RS02370 or WP_002310983.1) or (D818_RS02370 or WP_002310983.1)

14. iad[c] amidohydrolase, EC 3.5.1.4
   H2O + Indole-3-acetamide => indole-3-acetate + Ammonium  (cytosol)
   Genes: D818_RS08345

15. N-Formyl-L-aspartate amidohydrolase
   H2O + N-Formyl-L-aspartate <=> L-aspartate + Formate  (cytosol)
   Genes: D818_RS07885

Genes: 1257039.3.462_2.peg, D818_RS00230, WP_002311076.1, D818_RS03545, 1257039.3.464_15.peg, D818_RS02370, WP_002310983.1, 1257039.3.1217_11.peg, 1257039.3.461_9.peg, 1257039.3.468_7.peg, 1257039.3.466_8.peg, D818_RS08345, D818_RS07885, 1257039.3.471_5.peg, 1257039.3.473_4.peg, 1257039.3.469_6.peg